One subsystem of m9-EX_pyr_e5.0-EX_ura_e6.67Context_Model (extrevaro/e-merlin), a genome-scale metabolic model of Escherichia coli str. K-12 substr. MG1655: 12 reactions and 10 genes.
The model file names no subsystems; reactions are grouped by the subsystem or pathway that their identifiers have in BiGG, VMH, KEGG or MetaCyc, so a group may be only a fragment of its pathway.

- H2O + Two linked disacharide pentapeptide and tripeptide murein units (uncrosslinked, middle of chain) -> D-Alanine + Two linked disacharide tetrapeptide and tripeptide murein units (uncrosslinked, middle of chain) in the periplasm. Murein D,D-carboxypeptidase (murein5p3p) (periplasm) (EC 3.4.16.4), encoded by dacA or dacC or dacD or dacB.
- 2 Undecaprenyl-diphospho-N-acetylmuramoyl-(N-acetylglucosamine)-L-ala-D-glu-meso-2,6-diaminopimeloyl-D-ala-D-ala [cytosol] -> 2 H+ [cytosol] + Two linked disacharide pentapeptide murein units (uncrosslinked, middle of chain) [periplasm] + 2 Undecaprenyl diphosphate [cytosol]. Murein polymerizing transglycosylase, encoded by (mrcB and murJ) or (murJ and pbpC) or (murJ and mrcA).
- Two linked disacharide pentapeptide murein units (uncrosslinked, middle of chain) -> D-Alanine + Two disacharide linked murein units, pentapeptide crosslinked tetrapeptide (A2pm->D-ala) (middle of chain) in the periplasm. Murein crosslinking transpeptidase 1A:(A2pm->D-ala) (periplasm), encoded by ftsI or mrcB or mrdA or mrcA.
- H2O + Two disacharide linked murein units, pentapeptide crosslinked tetrapeptide (A2pm->D-ala) (middle of chain) -> D-Alanine + Two disacharide linked murein units, tetrapeptide corsslinked tetrapeptide (A2pm->D-ala) (middle of chain) in the periplasm. Murein D,D-carboxypeptidase (murein5px4p) (periplasm) (EC 3.4.16.4), encoded by dacA or dacC or dacD or dacB.
- H2O + Two disacharide linked murein units, pentapeptide crosslinked tetrapeptide (A2pm->D-ala) (middle of chain) -> D-Alanyl-D-alanine + Two disacharide linked murein units, tripeptide crosslinked tetrapeptide (A2pm->D-ala) (middle of chain) in the periplasm. Murein L,D-carboxypeptidase (murein5px4p) (periplasm) (EC 3.4.17.13), no gene assigned.
- Two linked disacharide pentapeptide murein units (uncrosslinked, middle of chain) -> D-Alanyl-D-alanine + Two disacharide linked murein units, pentapeptide corsslinked tripeptide (A2pm->A2pm) (middle of chain) in the periplasm. Murein crosslinking transpeptidase 1B:(A2pm->A2pm) (periplasm), encoded by mrcB or mrcA.
- H2O + Two disacharide linked murein units, pentapeptide corsslinked tripeptide (A2pm->A2pm) (middle of chain) -> D-Alanyl-D-alanine + Two disacharide linked murein units, tripeptide crosslinked tripeptide (A2pm->A2pm) (middle of chain) in the periplasm. Murein L,D-carboxypeptidase (murein5px3p) (periplasm) (EC 3.4.17.13), no gene assigned.
- H2O + Two linked disacharide pentapeptide murein units (uncrosslinked, middle of chain) -> D-Alanine + Two linked disacharide pentapeptide and tetrapeptide murein units (uncrosslinked, middle of chain) in the periplasm. Murein D,D-carboxypeptidase (murein5p5p) (periplasm) (EC 3.4.16.4), encoded by dacA or dacC or dacD or dacB.
- H2O + Two linked disacharide pentapeptide and tetrapeptide murein units (uncrosslinked, middle of chain) -> D-Alanine + Two linked disacharide tetrapeptide murein units (uncrosslinked, middle of chain) in the periplasm. Murein D,D-carboxypeptidase (murein5p4p) (periplasm) (EC 3.4.16.4), encoded by dacA or dacC or dacD or dacB.
- Two linked disacharide pentapeptide murein units (uncrosslinked, middle of chain) [periplasm] + Undecaprenyl-diphospho-N-acetylmuramoyl-(N-acetylglucosamine)-L-ala-D-glu-meso-2,6-diaminopimeloyl-D-ala-D-ala [cytosol] -> H+ [cytosol] + Three linked disacharide pentapeptide murein units (uncrosslinked, middle of chain) [periplasm] + Undecaprenyl diphosphate [cytosol]. Murein polymerizing transglycosylase 2 (three linked units), encoded by (mrcB and murJ) or (murJ and pbpC) or (murJ and mrcA).
- Three linked disacharide pentapeptide murein units (uncrosslinked, middle of chain) -> 2 D-Alanine + Three disacharide linked murein units (pentapeptide crosslinked tetrapeptide (A2pm->D-ala) tetrapeptide corsslinked tetrapeptide (A2pm->D-ala)) (middle of chain) in the periplasm. Murein crosslinking transpeptidase 1A:(A2pm->D-ala) (periplasm), encoded by ftsI or mrcB or mrdA or mrcA.
- H2O + Three disacharide linked murein units (pentapeptide crosslinked tetrapeptide (A2pm->D-ala) tetrapeptide corsslinked tetrapeptide (A2pm->D-ala)) (middle of chain) -> D-Alanine + Three disacharide linked murein units (tetrapeptide crosslinked tetrapeptide (A2pm->D-ala) & tetrapeptide corsslinked tetrapeptide (A2pm->D-ala)) (middle of chain) in the periplasm. Murein D,D-carboxypeptidase (murein5px4px4p) (periplasm) (EC 3.4.16.4), encoded by dacA or dacC or dacD or dacB.

Subsystem: Murein Biosynthesis